Path2Models BMID000000140580: Tropane, piperidine and pyridine alkaloid biosynthesis
Organism: Bacillus cereus (strain G9842)
3 reactions and 6 genes.
The model assigns no subsystems; reactions are grouped by the KEGG pathway of their KEGG reaction, so a group may be only a fragment of its pathway. Arrows are two-way because the pipeline did not curate directions.

1. L-lysine carboxy-lyase (cadaverine-forming) (MNXR3346_i), EC 4.1.1.18
   H(+) + L-lysinium(1+) ⇌ CO(2) + cadaverine  (intracellular)
   Genes: BCG9842_B1175

2. L-Phenylalanine:2-oxoglutarate aminotransferase (MNXR32168_i), EC 2.6.1.1, 2.6.1.24, 2.6.1.42, 2.6.1.5, 2.6.1.57, 2.6.1.58, 2.6.1.60, 2.6.1.7, 2.6.1.9
   2-oxoglutarate + L-phenylalanine ⇌ keto-phenylpyruvate + L-glutamate  (intracellular)
   Genes: BCG9842_B2282 or BCG9842_B3771 or BCG9842_B3744 or MetaCyc_GI5L_2942_MONOMER or MetaCyc_GI5L_1538_MONOMER

3. L-phenylalanine:pyruvate aminotransferase (MNXR8072_i), EC 2.6.1.58
   pyruvate + L-phenylalanine ⇌ keto-phenylpyruvate + L-alanine zwitterion  (intracellular)
   Genes: BCG9842_B2282 or BCG9842_B3744 or BCG9842_B3771